# Chlorocyclohexane and chlorobenzene degradation - Lacticaseibacillus paracasei N1115
KEGG pathway lpq00361
Organism: Lacticaseibacillus paracasei N1115 (Prokaryotes > Bacteria > Bacilli > Lacticaseibacillus)
Projected from a reference pathway through KEGG orthologs, so not all of it need apply to this organism.
Class: Metabolism > Xenobiotics biodegradation and metabolism

Reactions:
* Chloroacetic acid => Glycolate. Chloroacetic acid + H2O <=> Glycolate + Hydrochloric acid (R05287, EC 3.8.1.2). Catalysed by 2-haloacid dehalogenase: AF91_10140.
* 4-Chlorocatechol => 5-Chloro-2-hydroxymuconic semialdehyde. 4-Chlorocatechol + Oxygen <=> 5-Chloro-2-hydroxymuconic semialdehyde (R05406, EC 1.13.11.2). Catalysed by catechol 2,3-dioxygenase: AF91_08130.
